One subsystem of bin1 (pavan-kumar-s/community_modelling), a genome-scale metabolic model of an organism or community that the file does not name: 19 reactions and 1 gene.

- H2O + Sphinganine 1-phosphate → Phosphate + Sphinganine in the cytosol. 3-sn-phosphatidate phosphohydrolase (EC 3.1.3.4), encoded by NODE_1_671867_672616. KEGG R06520; MetaNetX MNXR104280.
- H2O + Sphingosine 1-phosphate → Phosphate + H+ + Sphingoid in the cytosol. 3-sn-phosphatidate phosphohydrolase (EC 3.1.3.4), encoded by NODE_1_671867_672616. KEGG R06521; MetaNetX MNXR110318.
- H2O + Ceramide phosphate → Phosphate + H+ + Ceramide in the cytosol. 3-sn-phosphatidate phosphohydrolase (EC 3.1.3.4), encoded by NODE_1_671867_672616. KEGG R06522; MetaNetX MNXR110319.
- H2O + 1,2-diacyl-sn-glycerol 3-phosphate → Phosphate + H+ + 1,2-Diacyl-sn-glycerol in the cytosol. 1,2-Diacyl-sn-glycerol 3-phosphate phosphohydrolase (EC 3.1.3.4), encoded by NODE_1_671867_672616. KEGG R02239; MetaNetX MNXR107398.
- H2O + 2-Acyl-1-alkyl-sn-glycero-3-phosphate → Phosphate + H+ + 1-Alkyl-2-acylglycerol in the cytosol. 1-Alkyl-2-acyl-sn-glycero-3-phosphate phosphohydrolase (EC 3.1.3.4), encoded by NODE_1_671867_672616. KEGG R04162; MetaNetX MNXR108700.
- H2O + 1,2-didodecanoyl-sn-glycerol 3-phosphate → Phosphate + H+ + 1,2-Diacyl-sn-glycerol didodecanoyl in the cytosol. Phosphatidate phosphatase (n-C12:0) (EC 3.1.3.4), encoded by NODE_1_671867_672616.
- H2O + 1,2-ditetradecanoyl-sn-glycerol 3-phosphate → Phosphate + H+ + 1,2-Diacyl-sn-glycerol ditetradecanoyl in the cytosol. Phosphatidate phosphatase (n-C14:0) (EC 3.1.3.4), encoded by NODE_1_671867_672616.
- H2O + 1,2-ditetradec-7-enoyl-sn-glycerol 3-phosphate → Phosphate + H+ + 1,2-Diacyl-sn-glycerol ditetradec-7-enoyl in the cytosol. Phosphatidate phosphatase (n-C14:1) (EC 3.1.3.4), encoded by NODE_1_671867_672616.
- H2O + 1,2-dihexadecanoyl-sn-glycerol 3-phosphate → Phosphate + H+ + 1,2-Diacyl-sn-glycerol dihexadecanoyl in the cytosol. Phosphatidate phosphatase (n-C16:0) (EC 3.1.3.4), encoded by NODE_1_671867_672616.
- H2O + 1,2-dihexadec-9-enoyl-sn-glycerol 3-phosphate → Phosphate + H+ + 1,2-Diacyl-sn-glycerol dihexadec-9-enoyl in the cytosol. Phosphatidate phosphatase (n-C16:1) (EC 3.1.3.4), encoded by NODE_1_671867_672616.
- H2O + 1,2-dioctadecanoyl-sn-glycerol 3-phosphate → Phosphate + H+ + 1,2-Diacyl-sn-glycerol dioctadecanoyl in the cytosol. Phosphatidate phosphatase (n-C18:0) (EC 3.1.3.4), encoded by NODE_1_671867_672616.
- H2O + 1,2-dioctadec-11-enoyl-sn-glycerol 3-phosphate → Phosphate + H+ + 1,2-Diacyl-sn-glycerol dioctadec-11-enoyl in the cytosol. Phosphatidate phosphatase (n-C18:1) (EC 3.1.3.4), encoded by NODE_1_671867_672616.
- H2O + 1,2-diisoheptadecanoyl-sn-glycerol 3-phosphate → Phosphate + H+ + 1,2-Diisoheptadecanoyl-sn-glycerol in the cytosol. isoheptadecanoyl-phosphatidic acid phosphatase (EC 3.1.3.4), encoded by NODE_1_671867_672616.
- H2O + 1,2-dianteisoheptadecanoyl-sn-glycerol 3-phosphate → Phosphate + H+ + 1,2-Dianteisoheptadecanoyl-sn-glycerol in the cytosol. anteisoheptadecanoyl-phosphatidic acid phosphatase (EC 3.1.3.4), encoded by NODE_1_671867_672616.
- H2O + 1,2-diisotetradecanoyl-sn-glycerol 3-phosphate → Phosphate + H+ + 1,2-Diisotetradecanoyl-sn-glycerol in the cytosol. isotetradecanoyl-phosphatidic acid phosphatase (EC 3.1.3.4), encoded by NODE_1_671867_672616.
- H2O + 1,2-diisopentadecanoyl-sn-glycerol 3-phosphate → Phosphate + H+ + 1,2-Diisopentadecanoyl-sn-glycerol in the cytosol. isopentadecanoyl-phosphatidic acid phosphatase (EC 3.1.3.4), encoded by NODE_1_671867_672616.
- H2O + 1,2-dianteisopentadecanoyl-sn-glycerol 3-phosphate → Phosphate + H+ + 1,2-Dianteisopentadecanoyl-sn-glycerol in the cytosol. anteisopentadecanoyl-phosphatidic acid phosphatase (EC 3.1.3.4), encoded by NODE_1_671867_672616.
- H2O + 1,2-diisohexadecanoyl-sn-glycerol 3-phosphate → Phosphate + H+ + 1,2-Diisohexadecanoyl-sn-glycerol in the cytosol. isohexadecanoyl-phosphatidic acid phosphatase (EC 3.1.3.4), encoded by NODE_1_671867_672616.
- H2O + (2R)-2,3-bis(hexadecanoyloxy)propyl phosphate → Phosphate + (2S)-3-hydroxypropane-1,2-diyl dihexadecanoate in the cytosol. phosphatidate phosphatase (EC 3.1.3.4), encoded by NODE_1_671867_672616.

Subsystem: 2-arachidonoylglycerol biosynthesis